Pre-synaptic neuron GSMM (SchroederLabWSU/ecMMU1868-TPS): Drug metabolism (part 2 of 11)
Organism: Mus musculus
1421 reactions and 65 genes.

127. Efflux of 31-O-Desmethyl,19-Hydroxy,37, 39-Epoxy-tacrolimus into bile
   ATP [cytoplasm] + 31-O-Desmethyl,19-Hydroxy,37, 39-Epoxy-tacrolimus [cytoplasm] + H2O [cytoplasm] -> ADP [cytoplasm] + 31-O-Desmethyl,19-Hydroxy,37, 39-Epoxy-tacrolimus [extracellular] + H+ [cytoplasm] + Orthophosphate [cytoplasm]

128. Exit of 31-O-Desmethyl,19-Hydroxy,37, 39-Epoxy-tacrolimus into hepatic vein
   31-O-Desmethyl,19-Hydroxy,37, 39-Epoxy-tacrolimus [cytoplasm] -> 31-O-Desmethyl,19-Hydroxy,37, 39-Epoxy-tacrolimus [extracellular]

129. Glucuronidation of 3-methoxy-acetaminophen in hepatocytes
   3-methoxy-acetaminophen [endoplasmic_reticulum] + S-Adenosyl-L-Homocysteine [endoplasmic_reticulum] + 0.0117232 prot_Q6XL46 [cytoplasm] + Uridine-5'-Diphosphate-Glucuronate [endoplasmic_reticulum] -> S-Adenosyl-L-Methionine [endoplasmic_reticulum] + glucuronide-conjugate of 3-methoxy-acetaminophen [endoplasmic_reticulum] + Uridine Diphosphate [endoplasmic_reticulum]
   Genes: Ugt1a9

130. GLC3MEACPitr (reversible)
   glucuronide-conjugate of 3-methoxy-acetaminophen [endoplasmic_reticulum] -> glucuronide-conjugate of 3-methoxy-acetaminophen [cytoplasm]

131. GLC3MEACPitr
   glucuronide-conjugate of 3-methoxy-acetaminophen [cytoplasm] -> glucuronide-conjugate of 3-methoxy-acetaminophen [endoplasmic_reticulum]

132. Efflux of glucuronide-conjugate of 3-methoxy-acetaminophen into hepatic vein
   ATP [cytoplasm] + glucuronide-conjugate of 3-methoxy-acetaminophen [cytoplasm] + H2O [cytoplasm] -> ADP [cytoplasm] + glucuronide-conjugate of 3-methoxy-acetaminophen [extracellular] + H+ [cytoplasm] + Orthophosphate [cytoplasm]

133. Glucuronidation of 3-methoxy-acetaminophen in hepatocytes
   3-methoxy-acetaminophen [endoplasmic_reticulum] + S-Adenosyl-L-Homocysteine [endoplasmic_reticulum] + 0.00440014 prot_D3Z7G0 [cytoplasm] + Uridine-5'-Diphosphate-Glucuronate [endoplasmic_reticulum] -> S-Adenosyl-L-Methionine [endoplasmic_reticulum] + glucuronide-conjugate of 3-methoxy-acetaminophen [endoplasmic_reticulum] + Uridine Diphosphate [endoplasmic_reticulum]
   Genes: Ugt1a10

134. Glucuronidation of 3-methoxy-acetaminophen in hepatocytes
   3-methoxy-acetaminophen [endoplasmic_reticulum] + S-Adenosyl-L-Homocysteine [endoplasmic_reticulum] + 0.0035425 prot_D3YZE6 [cytoplasm] + Uridine-5'-Diphosphate-Glucuronate [endoplasmic_reticulum] -> S-Adenosyl-L-Methionine [endoplasmic_reticulum] + glucuronide-conjugate of 3-methoxy-acetaminophen [endoplasmic_reticulum] + Uridine Diphosphate [endoplasmic_reticulum]
   Genes: Ugt1a6a

135. Glucuronidation of 3-methoxy-acetaminophen in hepatocytes
   3-methoxy-acetaminophen [endoplasmic_reticulum] + S-Adenosyl-L-Homocysteine [endoplasmic_reticulum] + 2.61498 prot_D6RH94 [cytoplasm] + Uridine-5'-Diphosphate-Glucuronate [endoplasmic_reticulum] -> S-Adenosyl-L-Methionine [endoplasmic_reticulum] + glucuronide-conjugate of 3-methoxy-acetaminophen [endoplasmic_reticulum] + Uridine Diphosphate [endoplasmic_reticulum]
   Genes: Ugt1a7c

136. Glucuronidation of 3-methoxy-acetaminophen in hepatocytes
   3-methoxy-acetaminophen [endoplasmic_reticulum] + S-Adenosyl-L-Homocysteine [endoplasmic_reticulum] + 0.0117348 prot_K9J7B2 [cytoplasm] + Uridine-5'-Diphosphate-Glucuronate [endoplasmic_reticulum] -> S-Adenosyl-L-Methionine [endoplasmic_reticulum] + glucuronide-conjugate of 3-methoxy-acetaminophen [endoplasmic_reticulum] + Uridine Diphosphate [endoplasmic_reticulum]
   Genes: Ugt1a6b

137. Glucuronidation of 3-methoxy-acetaminophen in hepatocytes
   3-methoxy-acetaminophen [endoplasmic_reticulum] + S-Adenosyl-L-Homocysteine [endoplasmic_reticulum] + 0.0116487 prot_Q63886 [cytoplasm] + Uridine-5'-Diphosphate-Glucuronate [endoplasmic_reticulum] -> S-Adenosyl-L-Methionine [endoplasmic_reticulum] + glucuronide-conjugate of 3-methoxy-acetaminophen [endoplasmic_reticulum] + Uridine Diphosphate [endoplasmic_reticulum]
   Genes: Ugt1a1

138. Demethylation of rosuvastatin in hepatocytes
   2 S-Adenosyl-L-Homocysteine [endoplasmic_reticulum] + H+ [endoplasmic_reticulum] + NADPH [endoplasmic_reticulum] + Oxygen [endoplasmic_reticulum] + 229.806 prot_D6RJ25 [cytoplasm] + rosuvastatin [endoplasmic_reticulum] -> 2 S-Adenosyl-L-Methionine [endoplasmic_reticulum] + Hydrogen Peroxide [endoplasmic_reticulum] + NADP+ [endoplasmic_reticulum] + N-desmethyl-rosuvastatin [endoplasmic_reticulum]
   Genes: Cyp2c66

139. NDERSVitr (reversible)
   N-desmethyl-rosuvastatin [endoplasmic_reticulum] -> N-desmethyl-rosuvastatin [cytoplasm]

140. NDERSVitr
   N-desmethyl-rosuvastatin [cytoplasm] -> N-desmethyl-rosuvastatin [endoplasmic_reticulum]

141. Efflux of N-desmethyl-rosuvastatin into bile
   ATP [cytoplasm] + H2O [cytoplasm] + N-desmethyl-rosuvastatin [cytoplasm] + 1.44331 prot_A0A0N4SWA2 [cytoplasm] -> ADP [cytoplasm] + H+ [cytoplasm] + N-desmethyl-rosuvastatin [extracellular] + Orthophosphate [cytoplasm]
   Genes: Abcg2

142. Demethylation of rosuvastatin in hepatocytes
   2 S-Adenosyl-L-Homocysteine [endoplasmic_reticulum] + H+ [endoplasmic_reticulum] + NADPH [endoplasmic_reticulum] + Oxygen [endoplasmic_reticulum] + 0.127567 prot_Q148B1 [cytoplasm] + rosuvastatin [endoplasmic_reticulum] -> 2 S-Adenosyl-L-Methionine [endoplasmic_reticulum] + Hydrogen Peroxide [endoplasmic_reticulum] + NADP+ [endoplasmic_reticulum] + N-desmethyl-rosuvastatin [endoplasmic_reticulum]
   Genes: Cyp2c65

143. Demethylation of rosuvastatin in hepatocytes
   2 S-Adenosyl-L-Homocysteine [endoplasmic_reticulum] + H+ [endoplasmic_reticulum] + NADPH [endoplasmic_reticulum] + Oxygen [endoplasmic_reticulum] + 0.126443 prot_Q64458 [cytoplasm] + rosuvastatin [endoplasmic_reticulum] -> 2 S-Adenosyl-L-Methionine [endoplasmic_reticulum] + Hydrogen Peroxide [endoplasmic_reticulum] + NADP+ [endoplasmic_reticulum] + N-desmethyl-rosuvastatin [endoplasmic_reticulum]
   Genes: Cyp2c29

144. Demethylation of nitropyridine metabolite of nifedipine in hepatocytes
   S-Adenosyl-L-Homocysteine [endoplasmic_reticulum] + Nitropyridine metabolite of nifedipine [endoplasmic_reticulum] + 0.912804 prot_standard [cytoplasm] -> S-Adenosyl-L-Methionine [endoplasmic_reticulum] + acid metabolite of nifedipine [endoplasmic_reticulum]

145. Oxidation of acid metabolite of nifedipine in hepatocytes
   H+ [endoplasmic_reticulum] + NADPH [endoplasmic_reticulum] + acid metabolite of nifedipine [endoplasmic_reticulum] + Oxygen [endoplasmic_reticulum] + 0.13059 prot_D3Z707 [cytoplasm] -> H2O [endoplasmic_reticulum] + NADP+ [endoplasmic_reticulum] + hydroxy metabolite of nifedipine [endoplasmic_reticulum]
   Genes: Cyp3a25

146. NFDOHitr
   hydroxy metabolite of nifedipine [endoplasmic_reticulum] -> hydroxy metabolite of nifedipine [cytoplasm]

147. Lactonization of hydroxy metabolite of nifedipine in hepatocytes
   H+ + hydroxy metabolite of nifedipine + 0.912804 prot_standard -> H2O + lactone form of nifedipine  (cytoplasm)

148. Lactonization of hydroxy metabolite of nifedipine in hepatocytes (reversible)
   H2O + lactone form of nifedipine + 0.912804 prot_standard -> H+ + hydroxy metabolite of nifedipine  (cytoplasm)

149. NFDOHitr (reversible)
   hydroxy metabolite of nifedipine [cytoplasm] -> hydroxy metabolite of nifedipine [endoplasmic_reticulum]

150. Exit of hydroxy metabolite of nifedipine into portal vein
   hydroxy metabolite of nifedipine [cytoplasm] -> hydroxy metabolite of nifedipine [extracellular]

151. Exit of hydroxy metabolite of nifedipine into portal vein (reversible)
   hydroxy metabolite of nifedipine [extracellular] -> hydroxy metabolite of nifedipine [cytoplasm]

152. Exit of lactone form of nifedipine into portal vein
   lactone form of nifedipine [cytoplasm] -> lactone form of nifedipine [extracellular]

153. Exit of lactone form of nifedipine into portal vein (reversible)
   lactone form of nifedipine [extracellular] -> lactone form of nifedipine [cytoplasm]

154. Oxidation of acid metabolite of nifedipine in hepatocytes
   H+ [endoplasmic_reticulum] + NADPH [endoplasmic_reticulum] + acid metabolite of nifedipine [endoplasmic_reticulum] + Oxygen [endoplasmic_reticulum] + 0.526455 prot_Q3UW87 [cytoplasm] -> H2O [endoplasmic_reticulum] + NADP+ [endoplasmic_reticulum] + hydroxy metabolite of nifedipine [endoplasmic_reticulum]
   Genes: Cyp3a13

155. Oxidation of acid metabolite of nifedipine in hepatocytes
   H+ [endoplasmic_reticulum] + NADPH [endoplasmic_reticulum] + acid metabolite of nifedipine [endoplasmic_reticulum] + Oxygen [endoplasmic_reticulum] + 0.357375 prot_Q2KHL4 [cytoplasm] -> H2O [endoplasmic_reticulum] + NADP+ [endoplasmic_reticulum] + hydroxy metabolite of nifedipine [endoplasmic_reticulum]
   Genes: Cyp3a16

156. Oxidation of acid metabolite of nifedipine in hepatocytes
   H+ [endoplasmic_reticulum] + NADPH [endoplasmic_reticulum] + acid metabolite of nifedipine [endoplasmic_reticulum] + Oxygen [endoplasmic_reticulum] + 3.34191 prot_Q9EQW4 [cytoplasm] -> H2O [endoplasmic_reticulum] + NADP+ [endoplasmic_reticulum] + hydroxy metabolite of nifedipine [endoplasmic_reticulum]
   Genes: Cyp3a44

157. Oxidation of acid metabolite of nifedipine in hepatocytes
   H+ [endoplasmic_reticulum] + NADPH [endoplasmic_reticulum] + acid metabolite of nifedipine [endoplasmic_reticulum] + Oxygen [endoplasmic_reticulum] + 0.304686 prot_Q3UEN8 [cytoplasm] -> H2O [endoplasmic_reticulum] + NADP+ [endoplasmic_reticulum] + hydroxy metabolite of nifedipine [endoplasmic_reticulum]
   Genes: Cyp3a11

158. Oxidation of acid metabolite of nifedipine in hepatocytes
   H+ [endoplasmic_reticulum] + NADPH [endoplasmic_reticulum] + acid metabolite of nifedipine [endoplasmic_reticulum] + Oxygen [endoplasmic_reticulum] + 0.228801 prot_A0A0G2JE14 [cytoplasm] -> H2O [endoplasmic_reticulum] + NADP+ [endoplasmic_reticulum] + hydroxy metabolite of nifedipine [endoplasmic_reticulum]
   Genes: Cyp3a59

159. Oxidation of acid metabolite of nifedipine in hepatocytes
   H+ [endoplasmic_reticulum] + NADPH [endoplasmic_reticulum] + acid metabolite of nifedipine [endoplasmic_reticulum] + Oxygen [endoplasmic_reticulum] + 1.23229 prot_D3YYZ0 [cytoplasm] -> H2O [endoplasmic_reticulum] + NADP+ [endoplasmic_reticulum] + hydroxy metabolite of nifedipine [endoplasmic_reticulum]
   Genes: Cyp3a57

160. Oxidation of acid metabolite of nifedipine in hepatocytes
   H+ [endoplasmic_reticulum] + NADPH [endoplasmic_reticulum] + acid metabolite of nifedipine [endoplasmic_reticulum] + Oxygen [endoplasmic_reticulum] + 0.224103 prot_Q9JMA7 [cytoplasm] -> H2O [endoplasmic_reticulum] + NADP+ [endoplasmic_reticulum] + hydroxy metabolite of nifedipine [endoplasmic_reticulum]
   Genes: Cyp3a41b

161. Oxidation of acid metabolite of nifedipine in hepatocytes
   H+ [endoplasmic_reticulum] + NADPH [endoplasmic_reticulum] + acid metabolite of nifedipine [endoplasmic_reticulum] + Oxygen [endoplasmic_reticulum] + 0.131597 prot_Q9JMA7 [cytoplasm] -> H2O [endoplasmic_reticulum] + NADP+ [endoplasmic_reticulum] + hydroxy metabolite of nifedipine [endoplasmic_reticulum]
   Genes: Cyp3a41a

162. NFDACitr
   acid metabolite of nifedipine [endoplasmic_reticulum] -> acid metabolite of nifedipine [cytoplasm]

163. NFDACitr (reversible)
   acid metabolite of nifedipine [cytoplasm] -> acid metabolite of nifedipine [endoplasmic_reticulum]

164. Exit of acid metabolite of nifedipine into portal vein
   acid metabolite of nifedipine [cytoplasm] -> acid metabolite of nifedipine [extracellular]

165. Exit of acid metabolite of nifedipine into portal vein (reversible)
   acid metabolite of nifedipine [extracellular] -> acid metabolite of nifedipine [cytoplasm]

166. Oxidation of 4-OH-midazolam to 1,4-Dihydroxy-midazolam in hepatocytes
   4-OH-midazolam [endoplasmic_reticulum] + H+ [endoplasmic_reticulum] + NADPH [endoplasmic_reticulum] + Oxygen [endoplasmic_reticulum] + 0.13059 prot_D3Z707 [cytoplasm] -> 1,4-Dihydroxy-midazolam [endoplasmic_reticulum] + H2O [endoplasmic_reticulum] + NADP+ [endoplasmic_reticulum]
   Genes: Cyp3a25

167. 14HMDZitr
   1,4-Dihydroxy-midazolam [endoplasmic_reticulum] -> 1,4-Dihydroxy-midazolam [cytoplasm]

168. 14HMDZitr (reversible)
   1,4-Dihydroxy-midazolam [cytoplasm] -> 1,4-Dihydroxy-midazolam [endoplasmic_reticulum]

169. Efflux of 1,4-Dihydroxy-midazolam into hepatic vein
   1,4-Dihydroxy-midazolam [cytoplasm] -> 1,4-Dihydroxy-midazolam [extracellular]

170. Efflux of 1,4-Dihydroxy-midazolam into hepatic vein (reversible)
   1,4-Dihydroxy-midazolam [extracellular] -> 1,4-Dihydroxy-midazolam [cytoplasm]

171. Oxidation of 4-OH-midazolam to 1,4-Dihydroxy-midazolam in hepatocytes
   4-OH-midazolam [endoplasmic_reticulum] + H+ [endoplasmic_reticulum] + NADPH [endoplasmic_reticulum] + Oxygen [endoplasmic_reticulum] + 0.526455 prot_Q3UW87 [cytoplasm] -> 1,4-Dihydroxy-midazolam [endoplasmic_reticulum] + H2O [endoplasmic_reticulum] + NADP+ [endoplasmic_reticulum]
   Genes: Cyp3a13

172. Oxidation of 4-OH-midazolam to 1,4-Dihydroxy-midazolam in hepatocytes
   4-OH-midazolam [endoplasmic_reticulum] + H+ [endoplasmic_reticulum] + NADPH [endoplasmic_reticulum] + Oxygen [endoplasmic_reticulum] + 0.357375 prot_Q2KHL4 [cytoplasm] -> 1,4-Dihydroxy-midazolam [endoplasmic_reticulum] + H2O [endoplasmic_reticulum] + NADP+ [endoplasmic_reticulum]
   Genes: Cyp3a16

173. Oxidation of 4-OH-midazolam to 1,4-Dihydroxy-midazolam in hepatocytes
   4-OH-midazolam [endoplasmic_reticulum] + H+ [endoplasmic_reticulum] + NADPH [endoplasmic_reticulum] + Oxygen [endoplasmic_reticulum] + 3.34191 prot_Q9EQW4 [cytoplasm] -> 1,4-Dihydroxy-midazolam [endoplasmic_reticulum] + H2O [endoplasmic_reticulum] + NADP+ [endoplasmic_reticulum]
   Genes: Cyp3a44

174. Oxidation of 4-OH-midazolam to 1,4-Dihydroxy-midazolam in hepatocytes
   4-OH-midazolam [endoplasmic_reticulum] + H+ [endoplasmic_reticulum] + NADPH [endoplasmic_reticulum] + Oxygen [endoplasmic_reticulum] + 0.304686 prot_Q3UEN8 [cytoplasm] -> 1,4-Dihydroxy-midazolam [endoplasmic_reticulum] + H2O [endoplasmic_reticulum] + NADP+ [endoplasmic_reticulum]
   Genes: Cyp3a11

175. Oxidation of 4-OH-midazolam to 1,4-Dihydroxy-midazolam in hepatocytes
   4-OH-midazolam [endoplasmic_reticulum] + H+ [endoplasmic_reticulum] + NADPH [endoplasmic_reticulum] + Oxygen [endoplasmic_reticulum] + 0.228801 prot_A0A0G2JE14 [cytoplasm] -> 1,4-Dihydroxy-midazolam [endoplasmic_reticulum] + H2O [endoplasmic_reticulum] + NADP+ [endoplasmic_reticulum]
   Genes: Cyp3a59

176. Oxidation of 4-OH-midazolam to 1,4-Dihydroxy-midazolam in hepatocytes
   4-OH-midazolam [endoplasmic_reticulum] + H+ [endoplasmic_reticulum] + NADPH [endoplasmic_reticulum] + Oxygen [endoplasmic_reticulum] + 1.23229 prot_D3YYZ0 [cytoplasm] -> 1,4-Dihydroxy-midazolam [endoplasmic_reticulum] + H2O [endoplasmic_reticulum] + NADP+ [endoplasmic_reticulum]
   Genes: Cyp3a57

177. Oxidation of 4-OH-midazolam to 1,4-Dihydroxy-midazolam in hepatocytes
   4-OH-midazolam [endoplasmic_reticulum] + H+ [endoplasmic_reticulum] + NADPH [endoplasmic_reticulum] + Oxygen [endoplasmic_reticulum] + 0.224103 prot_Q9JMA7 [cytoplasm] -> 1,4-Dihydroxy-midazolam [endoplasmic_reticulum] + H2O [endoplasmic_reticulum] + NADP+ [endoplasmic_reticulum]
   Genes: Cyp3a41b

178. Oxidation of 4-OH-midazolam to 1,4-Dihydroxy-midazolam in hepatocytes
   4-OH-midazolam [endoplasmic_reticulum] + H+ [endoplasmic_reticulum] + NADPH [endoplasmic_reticulum] + Oxygen [endoplasmic_reticulum] + 0.131597 prot_Q9JMA7 [cytoplasm] -> 1,4-Dihydroxy-midazolam [endoplasmic_reticulum] + H2O [endoplasmic_reticulum] + NADP+ [endoplasmic_reticulum]
   Genes: Cyp3a41a

179. Oxidation of 1-OH-midazolam to 1,4-Dihydroxy-midazolam in hepatocytes
   1'-OH-midazolam [endoplasmic_reticulum] + H+ [endoplasmic_reticulum] + NADPH [endoplasmic_reticulum] + Oxygen [endoplasmic_reticulum] + 0.13059 prot_D3Z707 [cytoplasm] -> 1,4-Dihydroxy-midazolam [endoplasmic_reticulum] + H2O [endoplasmic_reticulum] + NADP+ [endoplasmic_reticulum]
   Genes: Cyp3a25

180. Oxidation of 1-OH-midazolam to 1,4-Dihydroxy-midazolam in hepatocytes
   1'-OH-midazolam [endoplasmic_reticulum] + H+ [endoplasmic_reticulum] + NADPH [endoplasmic_reticulum] + Oxygen [endoplasmic_reticulum] + 0.526455 prot_Q3UW87 [cytoplasm] -> 1,4-Dihydroxy-midazolam [endoplasmic_reticulum] + H2O [endoplasmic_reticulum] + NADP+ [endoplasmic_reticulum]
   Genes: Cyp3a13

181. Oxidation of 1-OH-midazolam to 1,4-Dihydroxy-midazolam in hepatocytes
   1'-OH-midazolam [endoplasmic_reticulum] + H+ [endoplasmic_reticulum] + NADPH [endoplasmic_reticulum] + Oxygen [endoplasmic_reticulum] + 0.357375 prot_Q2KHL4 [cytoplasm] -> 1,4-Dihydroxy-midazolam [endoplasmic_reticulum] + H2O [endoplasmic_reticulum] + NADP+ [endoplasmic_reticulum]
   Genes: Cyp3a16

182. Oxidation of 1-OH-midazolam to 1,4-Dihydroxy-midazolam in hepatocytes
   1'-OH-midazolam [endoplasmic_reticulum] + H+ [endoplasmic_reticulum] + NADPH [endoplasmic_reticulum] + Oxygen [endoplasmic_reticulum] + 3.34191 prot_Q9EQW4 [cytoplasm] -> 1,4-Dihydroxy-midazolam [endoplasmic_reticulum] + H2O [endoplasmic_reticulum] + NADP+ [endoplasmic_reticulum]
   Genes: Cyp3a44

183. Oxidation of 1-OH-midazolam to 1,4-Dihydroxy-midazolam in hepatocytes
   1'-OH-midazolam [endoplasmic_reticulum] + H+ [endoplasmic_reticulum] + NADPH [endoplasmic_reticulum] + Oxygen [endoplasmic_reticulum] + 0.304686 prot_Q3UEN8 [cytoplasm] -> 1,4-Dihydroxy-midazolam [endoplasmic_reticulum] + H2O [endoplasmic_reticulum] + NADP+ [endoplasmic_reticulum]
   Genes: Cyp3a11

184. Oxidation of 1-OH-midazolam to 1,4-Dihydroxy-midazolam in hepatocytes
   1'-OH-midazolam [endoplasmic_reticulum] + H+ [endoplasmic_reticulum] + NADPH [endoplasmic_reticulum] + Oxygen [endoplasmic_reticulum] + 0.228801 prot_A0A0G2JE14 [cytoplasm] -> 1,4-Dihydroxy-midazolam [endoplasmic_reticulum] + H2O [endoplasmic_reticulum] + NADP+ [endoplasmic_reticulum]
   Genes: Cyp3a59

185. Oxidation of 1-OH-midazolam to 1,4-Dihydroxy-midazolam in hepatocytes
   1'-OH-midazolam [endoplasmic_reticulum] + H+ [endoplasmic_reticulum] + NADPH [endoplasmic_reticulum] + Oxygen [endoplasmic_reticulum] + 1.23229 prot_D3YYZ0 [cytoplasm] -> 1,4-Dihydroxy-midazolam [endoplasmic_reticulum] + H2O [endoplasmic_reticulum] + NADP+ [endoplasmic_reticulum]
   Genes: Cyp3a57

186. Oxidation of 1-OH-midazolam to 1,4-Dihydroxy-midazolam in hepatocytes
   1'-OH-midazolam [endoplasmic_reticulum] + H+ [endoplasmic_reticulum] + NADPH [endoplasmic_reticulum] + Oxygen [endoplasmic_reticulum] + 0.224103 prot_Q9JMA7 [cytoplasm] -> 1,4-Dihydroxy-midazolam [endoplasmic_reticulum] + H2O [endoplasmic_reticulum] + NADP+ [endoplasmic_reticulum]
   Genes: Cyp3a41b

187. Oxidation of 1-OH-midazolam to 1,4-Dihydroxy-midazolam in hepatocytes
   1'-OH-midazolam [endoplasmic_reticulum] + H+ [endoplasmic_reticulum] + NADPH [endoplasmic_reticulum] + Oxygen [endoplasmic_reticulum] + 0.131597 prot_Q9JMA7 [cytoplasm] -> 1,4-Dihydroxy-midazolam [endoplasmic_reticulum] + H2O [endoplasmic_reticulum] + NADP+ [endoplasmic_reticulum]
   Genes: Cyp3a41a

188. Release of 1-hydroxy S-ibuprofen-glucuronide into hepatic vein
   1-hydroxy S-ibuprofen-glucuronide [cytoplasm] -> 1-hydroxy S-ibuprofen-glucuronide [extracellular]

189. Release of 1-hydroxy S-ibuprofen-glucuronide into hepatic vein (reversible)
   1-hydroxy S-ibuprofen-glucuronide [extracellular] -> 1-hydroxy S-ibuprofen-glucuronide [cytoplasm]

190. 1HIBUPGLUitr (reversible)
   1-hydroxy S-ibuprofen-glucuronide [cytoplasm] -> 1-hydroxy S-ibuprofen-glucuronide [endoplasmic_reticulum]

191. 1HIBUPGLUitr
   1-hydroxy S-ibuprofen-glucuronide [endoplasmic_reticulum] -> 1-hydroxy S-ibuprofen-glucuronide [cytoplasm]

192. Glucuronidation of 1-hydroxy ibuprofen
   1-hydroxy S-ibuprofen [endoplasmic_reticulum] + 0.0116948 prot_P70691 [cytoplasm] + Uridine-5'-Diphosphate-Glucuronate [endoplasmic_reticulum] -> 1-hydroxy S-ibuprofen-glucuronide [endoplasmic_reticulum] + Uridine Diphosphate [endoplasmic_reticulum]
   Genes: Ugt1a2

193. Glucuronidation of 1-hydroxy ibuprofen
   1-hydroxy S-ibuprofen [endoplasmic_reticulum] + 0.0117232 prot_Q6XL46 [cytoplasm] + Uridine-5'-Diphosphate-Glucuronate [endoplasmic_reticulum] -> 1-hydroxy S-ibuprofen-glucuronide [endoplasmic_reticulum] + Uridine Diphosphate [endoplasmic_reticulum]
   Genes: Ugt1a9

194. Glucuronidation of 1-hydroxy ibuprofen
   1-hydroxy S-ibuprofen [endoplasmic_reticulum] + 0.00440014 prot_D3Z7G0 [cytoplasm] + Uridine-5'-Diphosphate-Glucuronate [endoplasmic_reticulum] -> 1-hydroxy S-ibuprofen-glucuronide [endoplasmic_reticulum] + Uridine Diphosphate [endoplasmic_reticulum]
   Genes: Ugt1a10

195. Glucuronidation of 1-hydroxy ibuprofen
   1-hydroxy S-ibuprofen [endoplasmic_reticulum] + 0.0117464 prot_Q3UEI8 [cytoplasm] + Uridine-5'-Diphosphate-Glucuronate [endoplasmic_reticulum] -> 1-hydroxy S-ibuprofen-glucuronide [endoplasmic_reticulum] + Uridine Diphosphate [endoplasmic_reticulum]
   Genes: Ugt2b35

196. Glucuronidation of 1-hydroxy ibuprofen
   1-hydroxy S-ibuprofen [endoplasmic_reticulum] + 0.0113713 prot_B7ZP03 [cytoplasm] + Uridine-5'-Diphosphate-Glucuronate [endoplasmic_reticulum] -> 1-hydroxy S-ibuprofen-glucuronide [endoplasmic_reticulum] + Uridine Diphosphate [endoplasmic_reticulum]
   Genes: Ugt2b36

197. 1HIBUP Sitr
   1-hydroxy S-ibuprofen [endoplasmic_reticulum] -> 1-hydroxy S-ibuprofen [cytoplasm]

198. 1HIBUP Sitr (reversible)
   1-hydroxy S-ibuprofen [cytoplasm] -> 1-hydroxy S-ibuprofen [endoplasmic_reticulum]

199. Release of 1-hydroxy-ibuprofen into hepatic vein
   1-hydroxy S-ibuprofen [cytoplasm] -> 1-hydroxy S-ibuprofen [extracellular]

200. Release of 1-hydroxy-ibuprofen into hepatic vein (reversible)
   1-hydroxy S-ibuprofen [extracellular] -> 1-hydroxy S-ibuprofen [cytoplasm]

201. Glucuronidation of 1-OH-midazolam in enterocytes
   1'-OH-midazolam [endoplasmic_reticulum] + 0.0116537 prot_B2RT14 [cytoplasm] + Uridine-5'-Diphosphate-Glucuronate [endoplasmic_reticulum] -> 1'-OH-midazolam-glucuronide [endoplasmic_reticulum] + H+ [endoplasmic_reticulum] + Uridine Diphosphate [endoplasmic_reticulum]
   Genes: Ugt1a5

202. 1HMDGLUCitr
   1'-OH-midazolam-glucuronide [endoplasmic_reticulum] -> 1'-OH-midazolam-glucuronide [cytoplasm]

203. 1HMDGLUCitr (reversible)
   1'-OH-midazolam-glucuronide [cytoplasm] -> 1'-OH-midazolam-glucuronide [endoplasmic_reticulum]

204. Uptake of 1-OH-midazolam-glucuronide into hepatocytes (reversible)
   1'-OH-midazolam-glucuronide [cytoplasm] -> 1'-OH-midazolam-glucuronide [extracellular]

205. Uptake of 1-OH-midazolam-glucuronide into hepatocytes
   1'-OH-midazolam-glucuronide [extracellular] -> 1'-OH-midazolam-glucuronide [cytoplasm]

206. Glucuronidation of 1-OH-midazolam in enterocytes
   1'-OH-midazolam [endoplasmic_reticulum] + 0.0118198 prot_Q91WH2 [cytoplasm] + Uridine-5'-Diphosphate-Glucuronate [endoplasmic_reticulum] -> 1'-OH-midazolam-glucuronide [endoplasmic_reticulum] + H+ [endoplasmic_reticulum] + Uridine Diphosphate [endoplasmic_reticulum]
   Genes: Ugt2b38

207. Glucuronidation of 1-OH-midazolam in enterocytes
   1'-OH-midazolam [endoplasmic_reticulum] + 0.00972736 prot_E9PZ30 [cytoplasm] + Uridine-5'-Diphosphate-Glucuronate [endoplasmic_reticulum] -> 1'-OH-midazolam-glucuronide [endoplasmic_reticulum] + H+ [endoplasmic_reticulum] + Uridine Diphosphate [endoplasmic_reticulum]
   Genes: Ugt2b34

208. Glucuronidation of 1-OH-midazolam in enterocytes
   1'-OH-midazolam [endoplasmic_reticulum] + 0.0117978 prot_Q8VCN3 [cytoplasm] + Uridine-5'-Diphosphate-Glucuronate [endoplasmic_reticulum] -> 1'-OH-midazolam-glucuronide [endoplasmic_reticulum] + H+ [endoplasmic_reticulum] + Uridine Diphosphate [endoplasmic_reticulum]
   Genes: Ugt2b37

209. Glucuronidation of 1-OH-midazolam in enterocytes
   1'-OH-midazolam [endoplasmic_reticulum] + 0.0118091 prot_Q8K169 [cytoplasm] + Uridine-5'-Diphosphate-Glucuronate [endoplasmic_reticulum] -> 1'-OH-midazolam-glucuronide [endoplasmic_reticulum] + H+ [endoplasmic_reticulum] + Uridine Diphosphate [endoplasmic_reticulum]
   Genes: Ugt2b5

210. Glucuronidation of 1-OH-midazolam in enterocytes
   1'-OH-midazolam [endoplasmic_reticulum] + 0.0113713 prot_B7ZP03 [cytoplasm] + Uridine-5'-Diphosphate-Glucuronate [endoplasmic_reticulum] -> 1'-OH-midazolam-glucuronide [endoplasmic_reticulum] + H+ [endoplasmic_reticulum] + Uridine Diphosphate [endoplasmic_reticulum]
   Genes: Ugt2b36

211. Glucuronidation of 1-OH-midazolam in enterocytes
   1'-OH-midazolam [endoplasmic_reticulum] + 0.0117464 prot_Q3UEI8 [cytoplasm] + Uridine-5'-Diphosphate-Glucuronate [endoplasmic_reticulum] -> 1'-OH-midazolam-glucuronide [endoplasmic_reticulum] + H+ [endoplasmic_reticulum] + Uridine Diphosphate [endoplasmic_reticulum]
   Genes: Ugt2b35

212. Glucuronidation of 1-OH-midazolam in enterocytes
   1'-OH-midazolam [endoplasmic_reticulum] + 0.01167 prot_Q8R084 [cytoplasm] + Uridine-5'-Diphosphate-Glucuronate [endoplasmic_reticulum] -> 1'-OH-midazolam-glucuronide [endoplasmic_reticulum] + H+ [endoplasmic_reticulum] + Uridine Diphosphate [endoplasmic_reticulum]
   Genes: Ugt2b1

213. Oxidation of midazolam to 1-OH-midazolam in hepatocytes
   H+ [endoplasmic_reticulum] + Midazolam [endoplasmic_reticulum] + NADPH [endoplasmic_reticulum] + Oxygen [endoplasmic_reticulum] + 0.13059 prot_D3Z707 [cytoplasm] -> 1'-OH-midazolam [endoplasmic_reticulum] + H2O [endoplasmic_reticulum] + NADP+ [endoplasmic_reticulum]
   Genes: Cyp3a25

214. 1OHMDZitr
   1'-OH-midazolam [endoplasmic_reticulum] -> 1'-OH-midazolam [cytoplasm]

215. 1OHMDZitr (reversible)
   1'-OH-midazolam [cytoplasm] -> 1'-OH-midazolam [endoplasmic_reticulum]

216. Efflux of 1-OH-midazolam into portal blood
   1'-OH-midazolam [cytoplasm] -> 1'-OH-midazolam [extracellular]

217. Efflux of 1-OH-midazolam into portal blood (reversible)
   1'-OH-midazolam [extracellular] -> 1'-OH-midazolam [cytoplasm]

218. Oxidation of midazolam to 1-OH-midazolam in hepatocytes
   H+ [endoplasmic_reticulum] + Midazolam [endoplasmic_reticulum] + NADPH [endoplasmic_reticulum] + Oxygen [endoplasmic_reticulum] + 0.526455 prot_Q3UW87 [cytoplasm] -> 1'-OH-midazolam [endoplasmic_reticulum] + H2O [endoplasmic_reticulum] + NADP+ [endoplasmic_reticulum]
   Genes: Cyp3a13

219. Oxidation of midazolam to 1-OH-midazolam in hepatocytes
   H+ [endoplasmic_reticulum] + Midazolam [endoplasmic_reticulum] + NADPH [endoplasmic_reticulum] + Oxygen [endoplasmic_reticulum] + 0.357375 prot_Q2KHL4 [cytoplasm] -> 1'-OH-midazolam [endoplasmic_reticulum] + H2O [endoplasmic_reticulum] + NADP+ [endoplasmic_reticulum]
   Genes: Cyp3a16

220. Oxidation of midazolam to 1-OH-midazolam in hepatocytes
   H+ [endoplasmic_reticulum] + Midazolam [endoplasmic_reticulum] + NADPH [endoplasmic_reticulum] + Oxygen [endoplasmic_reticulum] + 3.34191 prot_Q9EQW4 [cytoplasm] -> 1'-OH-midazolam [endoplasmic_reticulum] + H2O [endoplasmic_reticulum] + NADP+ [endoplasmic_reticulum]
   Genes: Cyp3a44

221. Oxidation of midazolam to 1-OH-midazolam in hepatocytes
   H+ [endoplasmic_reticulum] + Midazolam [endoplasmic_reticulum] + NADPH [endoplasmic_reticulum] + Oxygen [endoplasmic_reticulum] + 0.304686 prot_Q3UEN8 [cytoplasm] -> 1'-OH-midazolam [endoplasmic_reticulum] + H2O [endoplasmic_reticulum] + NADP+ [endoplasmic_reticulum]
   Genes: Cyp3a11

222. Oxidation of midazolam to 1-OH-midazolam in hepatocytes
   H+ [endoplasmic_reticulum] + Midazolam [endoplasmic_reticulum] + NADPH [endoplasmic_reticulum] + Oxygen [endoplasmic_reticulum] + 0.228801 prot_A0A0G2JE14 [cytoplasm] -> 1'-OH-midazolam [endoplasmic_reticulum] + H2O [endoplasmic_reticulum] + NADP+ [endoplasmic_reticulum]
   Genes: Cyp3a59

223. Oxidation of midazolam to 1-OH-midazolam in hepatocytes
   H+ [endoplasmic_reticulum] + Midazolam [endoplasmic_reticulum] + NADPH [endoplasmic_reticulum] + Oxygen [endoplasmic_reticulum] + 1.23229 prot_D3YYZ0 [cytoplasm] -> 1'-OH-midazolam [endoplasmic_reticulum] + H2O [endoplasmic_reticulum] + NADP+ [endoplasmic_reticulum]
   Genes: Cyp3a57

224. Oxidation of midazolam to 1-OH-midazolam in hepatocytes
   H+ [endoplasmic_reticulum] + Midazolam [endoplasmic_reticulum] + NADPH [endoplasmic_reticulum] + Oxygen [endoplasmic_reticulum] + 0.224103 prot_Q9JMA7 [cytoplasm] -> 1'-OH-midazolam [endoplasmic_reticulum] + H2O [endoplasmic_reticulum] + NADP+ [endoplasmic_reticulum]
   Genes: Cyp3a41b

225. Oxidation of midazolam to 1-OH-midazolam in hepatocytes
   H+ [endoplasmic_reticulum] + Midazolam [endoplasmic_reticulum] + NADPH [endoplasmic_reticulum] + Oxygen [endoplasmic_reticulum] + 0.131597 prot_Q9JMA7 [cytoplasm] -> 1'-OH-midazolam [endoplasmic_reticulum] + H2O [endoplasmic_reticulum] + NADP+ [endoplasmic_reticulum]
   Genes: Cyp3a41a

226. Glucuronidation of 2-hydroxy-atorvastatin-acid in hepatocytes
   2-hydroxy-atorvastatin-acid / ortho-hydroxy-atorvastatin acid [endoplasmic_reticulum] + 0.0116948 prot_P70691 [cytoplasm] + Uridine-5'-Diphosphate-Glucuronate [endoplasmic_reticulum] -> 2-hydroxy-atorvastatin-acyl-glucuronide [endoplasmic_reticulum] + Uridine Diphosphate [endoplasmic_reticulum]
   Genes: Ugt1a2

227. 2HATVACIDGLUCitr
   2-hydroxy-atorvastatin-acyl-glucuronide [endoplasmic_reticulum] -> 2-hydroxy-atorvastatin-acyl-glucuronide [cytoplasm]

228. 2HATVACIDGLUCitr (reversible)
   2-hydroxy-atorvastatin-acyl-glucuronide [cytoplasm] -> 2-hydroxy-atorvastatin-acyl-glucuronide [endoplasmic_reticulum]

229. Efflux of 2-hydroxy-atorvastatin-acyl-glucuronide into bile
   2-hydroxy-atorvastatin-acyl-glucuronide [cytoplasm] + ATP [cytoplasm] + H2O [cytoplasm] + 0.313668 prot_Q9JL42 [cytoplasm] -> 2-hydroxy-atorvastatin-acyl-glucuronide [extracellular] + ADP [cytoplasm] + H+ [cytoplasm] + Orthophosphate [cytoplasm]
   Genes: Abcc2

230. Efflux of 2-hydroxy-atorvastatin-acyl-glucuronide into bile
   2-hydroxy-atorvastatin-acyl-glucuronide [cytoplasm] + ATP [cytoplasm] + H2O [cytoplasm] + 0.672299 prot_A0A0G2JF49 [cytoplasm] -> 2-hydroxy-atorvastatin-acyl-glucuronide [extracellular] + ADP [cytoplasm] + H+ [cytoplasm] + Orthophosphate [cytoplasm]
   Genes: Abcb1b

231. Glucuronidation of 2-hydroxy-atorvastatin-acid in hepatocytes
   2-hydroxy-atorvastatin-acid / ortho-hydroxy-atorvastatin acid [endoplasmic_reticulum] + 0.0116537 prot_B2RT14 [cytoplasm] + Uridine-5'-Diphosphate-Glucuronate [endoplasmic_reticulum] -> 2-hydroxy-atorvastatin-acyl-glucuronide [endoplasmic_reticulum] + Uridine Diphosphate [endoplasmic_reticulum]
   Genes: Ugt1a5

232. Oxidation of atorvastatin acid to 2-hydroxy-atorvastatin-acid in hepatocytes
   atorvastatin-acid [endoplasmic_reticulum] + H+ [endoplasmic_reticulum] + NADPH [endoplasmic_reticulum] + Oxygen [endoplasmic_reticulum] + 0.13059 prot_D3Z707 [cytoplasm] -> 2-hydroxy-atorvastatin-acid / ortho-hydroxy-atorvastatin acid [endoplasmic_reticulum] + H2O [endoplasmic_reticulum] + NADP+ [endoplasmic_reticulum]
   Genes: Cyp3a25

233. 2HATVACIDitr
   2-hydroxy-atorvastatin-acid / ortho-hydroxy-atorvastatin acid [endoplasmic_reticulum] -> 2-hydroxy-atorvastatin-acid / ortho-hydroxy-atorvastatin acid [cytoplasm]

234. 2HATVACIDitr (reversible)
   2-hydroxy-atorvastatin-acid / ortho-hydroxy-atorvastatin acid [cytoplasm] -> 2-hydroxy-atorvastatin-acid / ortho-hydroxy-atorvastatin acid [endoplasmic_reticulum]

235. Efflux of 2-hydroxy-atorvastatin-acid into bile
   2-hydroxy-atorvastatin-acid / ortho-hydroxy-atorvastatin acid [cytoplasm] + ATP [cytoplasm] + H2O [cytoplasm] + 0.313668 prot_Q9JL42 [cytoplasm] -> 2-hydroxy-atorvastatin-acid / ortho-hydroxy-atorvastatin acid [extracellular] + ADP [cytoplasm] + H+ [cytoplasm] + Orthophosphate [cytoplasm]
   Genes: Abcc2

236. Efflux of 2-hydroxy-atorvastatin-acid into portal blood (reversible)
   2-hydroxy-atorvastatin-acid / ortho-hydroxy-atorvastatin acid [extracellular] -> 2-hydroxy-atorvastatin-acid / ortho-hydroxy-atorvastatin acid [cytoplasm]

237. Efflux of 2-hydroxy-atorvastatin-acid into bile
   2-hydroxy-atorvastatin-acid / ortho-hydroxy-atorvastatin acid [cytoplasm] + ATP [cytoplasm] + H2O [cytoplasm] + 0.672299 prot_A0A0G2JF49 [cytoplasm] -> 2-hydroxy-atorvastatin-acid / ortho-hydroxy-atorvastatin acid [extracellular] + ADP [cytoplasm] + H+ [cytoplasm] + Orthophosphate [cytoplasm]
   Genes: Abcb1b

238. Uptake of 2-hydroxy-atorvastatin-acid into hepatocytes
   2-hydroxy-atorvastatin-acid / ortho-hydroxy-atorvastatin acid [extracellular] + Bicarbonate [cytoplasm] + 0.0292857 prot_Q8BZU3 [cytoplasm] -> 2-hydroxy-atorvastatin-acid / ortho-hydroxy-atorvastatin acid [cytoplasm] + Bicarbonate [extracellular]
   Genes: Slco2b1

239. Efflux of 2-hydroxy-atorvastatin-acid into portal blood
   2-hydroxy-atorvastatin-acid / ortho-hydroxy-atorvastatin acid [cytoplasm] -> 2-hydroxy-atorvastatin-acid / ortho-hydroxy-atorvastatin acid [extracellular]

240. Uptake of 2-hydroxy-atorvastatin-acid into hepatocytes (reversible)
   2-hydroxy-atorvastatin-acid / ortho-hydroxy-atorvastatin acid [cytoplasm] + Bicarbonate [extracellular] + 0.0292857 prot_Q8BZU3 [cytoplasm] -> 2-hydroxy-atorvastatin-acid / ortho-hydroxy-atorvastatin acid [extracellular] + Bicarbonate [cytoplasm]
   Genes: Slco2b1

241. Uptake of 2-hydroxy-atorvastatin-lactone into hepatocytes
   2-hydroxy-atorvastatin-lactone / ortho-hydroxy-atorvastatin lactone [extracellular] + Bicarbonate [cytoplasm] + 0.0292857 prot_Q8BZU3 [cytoplasm] -> 2-hydroxy-atorvastatin-lactone / ortho-hydroxy-atorvastatin lactone [cytoplasm] + Bicarbonate [extracellular]
   Genes: Slco2b1

242. Conversion of 2-hydroxy-atorvastatin-lactone to its acid form in hepatocytes
   2-hydroxy-atorvastatin-lactone / ortho-hydroxy-atorvastatin lactone + H2O + 1.55739 prot_Q99JS7 -> 2-hydroxy-atorvastatin-acid / ortho-hydroxy-atorvastatin acid + H+  (cytoplasm)
   Genes: Pon3

243. Conversion of 2-hydroxy-atorvastatin-acid to its lactone form in hepatocytes
   2-hydroxy-atorvastatin-acid / ortho-hydroxy-atorvastatin acid + ATP + 0.912804 prot_standard -> 2-hydroxy-atorvastatin-lactone / ortho-hydroxy-atorvastatin lactone + AMP + Diphosphate  (cytoplasm)

244. Efflux of 2-hydroxy-atorvastatin-lactone into bile
   2-hydroxy-atorvastatin-lactone / ortho-hydroxy-atorvastatin lactone [cytoplasm] + ATP [cytoplasm] + H2O [cytoplasm] + 0.313668 prot_Q9JL42 [cytoplasm] -> 2-hydroxy-atorvastatin-lactone / ortho-hydroxy-atorvastatin lactone [extracellular] + ADP [cytoplasm] + H+ [cytoplasm] + Orthophosphate [cytoplasm]
   Genes: Abcc2

245. Efflux of 2-hydroxy-atorvastatin-lactone into portal blood (reversible)
   2-hydroxy-atorvastatin-lactone / ortho-hydroxy-atorvastatin lactone [extracellular] -> 2-hydroxy-atorvastatin-lactone / ortho-hydroxy-atorvastatin lactone [cytoplasm]

246. Efflux of 2-hydroxy-atorvastatin-lactone into bile
   2-hydroxy-atorvastatin-lactone / ortho-hydroxy-atorvastatin lactone [cytoplasm] + ATP [cytoplasm] + H2O [cytoplasm] + 0.672299 prot_A0A0G2JF49 [cytoplasm] -> 2-hydroxy-atorvastatin-lactone / ortho-hydroxy-atorvastatin lactone [extracellular] + ADP [cytoplasm] + H+ [cytoplasm] + Orthophosphate [cytoplasm]
   Genes: Abcb1b

247. Efflux of 2-hydroxy-atorvastatin-lactone into portal blood
   2-hydroxy-atorvastatin-lactone / ortho-hydroxy-atorvastatin lactone [cytoplasm] -> 2-hydroxy-atorvastatin-lactone / ortho-hydroxy-atorvastatin lactone [extracellular]

248. Uptake of 2-hydroxy-atorvastatin-lactone into hepatocytes (reversible)
   2-hydroxy-atorvastatin-lactone / ortho-hydroxy-atorvastatin lactone [cytoplasm] + Bicarbonate [extracellular] + 0.0292857 prot_Q8BZU3 [cytoplasm] -> 2-hydroxy-atorvastatin-lactone / ortho-hydroxy-atorvastatin lactone [extracellular] + Bicarbonate [cytoplasm]
   Genes: Slco2b1

249. Uptake of 3-alpha-5-beta-dihydroxy pravastatin by hepatocytes
   3'-alpha,5'beta-dihydroxy-pravastatin / 3'-alpha5'beta6'beta-trihydroxy pravastatin [extracellular] + Bicarbonate [cytoplasm] + 0.0292857 prot_Q8BZU3 [cytoplasm] -> 3'-alpha,5'beta-dihydroxy-pravastatin / 3'-alpha5'beta6'beta-trihydroxy pravastatin [cytoplasm] + Bicarbonate [extracellular]
   Genes: Slco2b1

250. 35DHPVSitr (reversible)
   3'-alpha,5'beta-dihydroxy-pravastatin / 3'-alpha5'beta6'beta-trihydroxy pravastatin [cytoplasm] -> 3'-alpha,5'beta-dihydroxy-pravastatin / 3'-alpha5'beta6'beta-trihydroxy pravastatin [endoplasmic_reticulum]

251. 35DHPVSitr
   3'-alpha,5'beta-dihydroxy-pravastatin / 3'-alpha5'beta6'beta-trihydroxy pravastatin [endoplasmic_reticulum] -> 3'-alpha,5'beta-dihydroxy-pravastatin / 3'-alpha5'beta6'beta-trihydroxy pravastatin [cytoplasm]

252. 3-alpha-5-beta-dihydroxy pravastatin exit into portal blood
   3'-alpha,5'beta-dihydroxy-pravastatin / 3'-alpha5'beta6'beta-trihydroxy pravastatin [cytoplasm] -> 3'-alpha,5'beta-dihydroxy-pravastatin / 3'-alpha5'beta6'beta-trihydroxy pravastatin [extracellular]

253. 3-alpha-5-beta-dihydroxy pravastatin exit into portal blood (reversible)
   3'-alpha,5'beta-dihydroxy-pravastatin / 3'-alpha5'beta6'beta-trihydroxy pravastatin [extracellular] -> 3'-alpha,5'beta-dihydroxy-pravastatin / 3'-alpha5'beta6'beta-trihydroxy pravastatin [cytoplasm]

254. Uptake of 3-alpha-5-beta-dihydroxy pravastatin by hepatocytes (reversible)
   3'-alpha,5'beta-dihydroxy-pravastatin / 3'-alpha5'beta6'beta-trihydroxy pravastatin [cytoplasm] + Bicarbonate [extracellular] + 0.0292857 prot_Q8BZU3 [cytoplasm] -> 3'-alpha,5'beta-dihydroxy-pravastatin / 3'-alpha5'beta6'beta-trihydroxy pravastatin [extracellular] + Bicarbonate [cytoplasm]
   Genes: Slco2b1

255. Uptake of 3-hydroxy pravastatin by hepatocytes
   3'-S-hydroxy-pravastatin [extracellular] + Bicarbonate [cytoplasm] + 0.0292857 prot_Q8BZU3 [cytoplasm] -> 3'-S-hydroxy-pravastatin [cytoplasm] + Bicarbonate [extracellular]
   Genes: Slco2b1

256. 3HPVSitr (reversible)
   3'-S-hydroxy-pravastatin [cytoplasm] -> 3'-S-hydroxy-pravastatin [endoplasmic_reticulum]

257. 3HPVSitr
   3'-S-hydroxy-pravastatin [endoplasmic_reticulum] -> 3'-S-hydroxy-pravastatin [cytoplasm]

258. Efflux of 3-S-hydroxy-pravastatin into bile
   3'-S-hydroxy-pravastatin [cytoplasm] + ATP [cytoplasm] + H2O [cytoplasm] + 0.313668 prot_Q9JL42 [cytoplasm] -> 3'-S-hydroxy-pravastatin [extracellular] + ADP [cytoplasm] + H+ [cytoplasm] + Orthophosphate [cytoplasm]
   Genes: Abcc2

259. 3-hydroxy pravastatin exit into portal blood (reversible)
   3'-S-hydroxy-pravastatin [extracellular] -> 3'-S-hydroxy-pravastatin [cytoplasm]